1806053.29 (emmamglass/Bacterial_Pathogens_GENRE_Database): Glycine, serine and threonine metabolism
Organism: Corynebacterium diphtheriae bv. mitis
21 reactions and 27 genes.
The model file names no subsystems; reactions are grouped by the subsystem or pathway that their identifiers have in BiGG, VMH, KEGG or MetaCyc, so a group may be only a fragment of its pathway.
Identifiers like kro:BVG79_p1000110 are KEGG genes, often of other species, which seem to stand in for this genome's matching genes.

- Glycerate + NAD <-> Hydroxypyruvate + NADH + H+ in the cytosol. D-Glycerate Dehydrogenase (EC 1.1.1.26, 1.1.1.29, 1.1.1.81), encoded by kro:BVG79_p1000110.
- L-Homoserine + ATP -> O-Phospho-L-homoserine + ADP + H+ in the cytosol. ATP:L-homoserine O-phosphotransferase (EC 2.7.1.39), encoded by cdb:CDBH8_1014.
- H2O + O-Phospho-L-homoserine -> Phosphate + L-Threonine in the cytosol. O-Phospho-L-homoserine phospho-lyase (adding water) (EC 4.2.3.1, 4.2.99.2), encoded by cdw:CDPW8_1657.
- L-Threonine -> NH3 + 2-Oxobutyrate in the cytosol. L-serine dehydratase (EC 4.3.1.19), encoded by cde:CDHC02_1465.
- Choline + A <-> Betaine aldehyde + AH2 in the cytosol. Choline:(acceptor) 1-oxidoreductase (EC 1.1.99.1), encoded by cde:CDHC02_2086.
- H2O + NAD + Betaine aldehyde <-> BET + NADH + 2 H+ in the cytosol. Betaine-Aldehyde Dehydrogenase (EC 1.2.1.8), encoded by cdi:DIP2200.
- H2O + NADP + Betaine aldehyde <-> NADPH + 2 H+ + BET in the cytosol. P-Cumic Alcohol:Nadp+ Oxidoreductase (EC 1.2.1.8), encoded by cdi:DIP2200.
- NAD + L-Homoserine <-> NADH + H+ + L-Aspartate4-semialdehyde in the cytosol. Homoserine Dehydrogenase (EC 1.1.1.3), encoded by cdb:CDBH8_1013.
- 4-Phospho-L-aspartate + NADPH + H+ <-> L-Aspartate4-semialdehyde + NADP + Phosphate in the cytosol. Aspartate-Semialdehyde Dehydrogenase (EC 1.2.1.11), encoded by cdd:CDCE8392_0233 or kci:CKCE_0405.
- NADP + L-Homoserine <-> NADPH + H+ + L-Aspartate4-semialdehyde in the cytosol. Homoserine Dehydrogenase (EC 1.1.1.3), encoded by cdb:CDBH8_1013.
- Creatine + H2O -> Urea + Sarcosine in the cytosol. Creatine amidinohydrolase (EC 3.5.3.3), encoded by mamo:A6B35_32655 or cfn:CFAL_02435.
- S-Aminomethyldihydrolipoylprotein + Tetrahydrofolate <-> NH3 + 5-10-Methylenetetrahydrofolate + Dihydrolipolprotein in the cytosol. S-Aminomethyldihydrolipoylprotein:(6S)-Tetrahydrofolate Aminomethyltransferase (Ammonia-Forming) (EC 2.1.2.10), encoded by age:AA314_08926.
- L-Serine + Tetrahydrofolate <-> H2O + Glycine + 5-10-Methylenetetrahydrofolate in the cytosol. 5,10-Methylenetetrahydrofolate:glycine hydroxymethyltransferase (EC 2.1.2.1), encoded by cdi:DIP0932.
- Dihydrolipolprotein + NAD <-> Lipoylprotein + NADH + H+ in the cytosol. dihydrolipoylprotein:NAD+ oxidoreductase (EC 1.8.1.4), encoded by tpe:Tpen_1824 or cdp:CD241_0307 or ehr:EHR_12850 or cthm:CFE_2278.
- ATP + L-Aspartate <-> ADP + 4-Phospho-L-aspartate in the cytosol. Aspartate Kinase (EC 2.7.2.4), encoded by cdp:CD241_0230.
- phosphoserine + H2O -> Phosphate + L-Serine in the cytosol. L-O-Phosphoserine phosphohydrolase (EC 3.1.3.3), encoded by cdi:DIP1863.
- L-Serine -> NH3 + Pyruvate in the cytosol. L-Serine Ammonia-Lyase (EC 4.2.1.13, 4.3.1.17, 4.3.1.19), encoded by cde:CDHC02_1465 or cde:CDHC02_0438 or cdi:DIP1359.
- L-Serine + Indoleglycerol phosphate <-> H2O + L-Tryptophan + Glyceraldehyde3-phosphate in the cytosol. Tryptophan Synthase (EC 4.2.1.20), encoded by cdz:CD31A_2381 or cdr:CDHC03_2248 or cdp:CD241_2231.
- 2-Oxoglutarate + phosphoserine <-> 3-Phosphonooxypyruvate + L-Glutamate in the cytosol. 3Php Transaminase (EC 2.6.1.52), encoded by cde:CDHC02_0722.
- NAD + 3-Phosphoglycerate <-> NADH + H+ + 3-Phosphonooxypyruvate in the cytosol. Phosphoglycerate Dehydrogenase (EC 1.1.1.95), encoded by cde:CDHC02_1013.
- Ectoine + H2O <-> (2S)-2-acetamido-4-aminobutanoate in the cytosol. R09800 (EC 3.5.4.44), encoded by pmar:B0X71_04260.

Genes: kro:BVG79_p1000110, cdb:CDBH8_1014, cdd:CDCE8392_0233, kci:CKCE_0405, cde:CDHC02_1465, cde:CDHC02_0438, cdi:DIP1359, cde:CDHC02_2086, tpe:Tpen_1824, cdp:CD241_0307, ehr:EHR_12850, cthm:CFE_2278, cdw:CDPW8_1657, cdz:CD31A_2381, cdr:CDHC03_2248, cdp:CD241_2231, cdb:CDBH8_1013, mamo:A6B35_32655, cfn:CFAL_02435, cdi:DIP2200, age:AA314_08926, cdi:DIP0932, cdp:CD241_0230, cdi:DIP1863, cde:CDHC02_0722, cde:CDHC02_1013, pmar:B0X71_04260